One subsystem of Model Exported from COBRA Toolbox (emilpaulitz/PCM), a genome-scale metabolic model of an organism or community that the file does not name: 16 reactions and 5 genes.

1. FADH2:NADP+ oxidoreductase (reversible), EC 1.5.1.30, 1.5.1.45
   NADP+ + FADH2 + 0.44804 prot_standard => NADPH + FAD; Flavin adenine dinucleotide + H+, proton  (chloroplast)
   Rhea 30151, 30152; KEGG R09520; MetaNetX MNXR192652
   Note: Added for modeling purpose. Some way of activating FAD must be present

2. FAD nucleotidohydrolase; 3.6.1.18
   H2O, water + FAD; Flavin adenine dinucleotide + 3.06298e-06 prot_G00550 => Adenosine 5-monophosphate + FMN; Riboflavin-5-phosphate + 2 H+, proton  (chloroplast)
   Genes: ATBla_1_2G41240
   KEGG R00160; MetaNetX MNXR198816

3. FAD synthase; 2.7.7.2
   Adenosine 5-triphosphate + FMN; Riboflavin-5-phosphate + H+, proton + 0.44804 prot_standard => Diphosphate, Pyrophosphate + FAD; Flavin adenine dinucleotide  (chloroplast)
   KEGG R00161; MetaNetX MNXR198814

4. FADH2:NADP+ oxidoreductase, EC 1.5.1.30, 1.5.1.45
   NADPH + FAD; Flavin adenine dinucleotide + H+, proton + 0.44804 prot_standard => NADP+ + FADH2  (chloroplast)
   Rhea 30151, 30152; KEGG R09520; MetaNetX MNXR192652
   Note: Added for modeling purpose. Some way of activating FAD must be present

5. GTP 7,8-8,9-dihydrolase (diphosphate-forming) (reversible), EC 3.5.4.25
   2 Orthophosphate + Formate + H+, proton + 2,5-Diamino-6-(5-phospho-D-ribosylamino)pyrimidin-4(3H)-one + 0.0316512 prot_G01248 => 4 H2O, water + Guanosine triphosphate  (chloroplast)
   Genes: ATBla_1_5G62940
   Rhea 23704, 23705; KEGG R00425; MetaNetX MNXR198475

6. GTP 7,8-8,9-dihydrolase (diphosphate-forming), EC 3.5.4.25
   4 H2O, water + Guanosine triphosphate + 0.0316512 prot_G01248 => 2 Orthophosphate + Formate + H+, proton + 2,5-Diamino-6-(5-phospho-D-ribosylamino)pyrimidin-4(3H)-one  (chloroplast)
   Genes: ATBla_1_5G62940
   Rhea 23704, 23705; KEGG R00425; MetaNetX MNXR198475

7. riboflavin kinase; 2.7.1.26
   Adenosine 5-triphosphate + H+, proton + Riboflavin + 0.44804 prot_standard => Adenosine 5-diphosphate + FMN; Riboflavin-5-phosphate  (chloroplast)
   KEGG R00549; MetaNetX MNXR198808

8. aminodioxyphosphoribosylaminopyrimidine reductase; 1.1.1.193
   NADPH + H+, proton + 5-Amino-6-(5'-phosphoribosylamino)uracil + 1.67493 prot_G00963 => NADP+ + 5-Amino-6-(5'-phospho-D-ribitylamino)uracil  (chloroplast)
   Genes: ATBla_1_4G27740
   Rhea 17845, 17846; KEGG R03458; MetaNetX MNXR198874

9. 5-amino-6-(5-phospho-D-ribitylamino)uracil phosphohydrolase, EC 3.1.3.104
   H2O, water + 5-Amino-6-(5'-phospho-D-ribitylamino)uracil + 3.51498 prot_G01089 => Orthophosphate + 2 H+, proton + 5-Amino-6-(1-D-ribitylamino)uracil  (chloroplast)
   Genes: ATBla_1_4G18350
   Rhea 25197, 25198; KEGG R07280; MetaNetX MNXR198898

10. diaminohydroxyphosphoribosylaminopyrimidine deaminase; 3.5.4.26
   H2O, water + H+, proton + 2,5-Diamino-6-(5-phospho-D-ribosylamino)pyrimidin-4(3H)-one + 2.45614 prot_G00963 => 5-Amino-6-(5'-phosphoribosylamino)uracil + Ammonia  (chloroplast)
   Genes: ATBla_1_4G27740
   Rhea 21868, 21869; KEGG R03459; MetaNetX MNXR198551

11. lumazine synthase; 2.5.1.78 (reversible)
   2 H2O, water + Orthophosphate + 2 H+, proton + 6,7-Dimethyl-8-(D-ribityl)lumazine + 0.44804 prot_standard => 5-Amino-6-(1-D-ribitylamino)uracil + L-3,4-Dihydroxybutan-2-one 4-phosphate  (chloroplast)
   KEGG R04457; MetaNetX MNXR192629

12. lumazine synthase; 2.5.1.78
   5-Amino-6-(1-D-ribitylamino)uracil + L-3,4-Dihydroxybutan-2-one 4-phosphate + 0.44804 prot_standard => 2 H2O, water + Orthophosphate + 2 H+, proton + 6,7-Dimethyl-8-(D-ribityl)lumazine  (chloroplast)
   KEGG R04457; MetaNetX MNXR192629

13. 5-amino-6-(5-phospho-D-ribitylamino)uracil phosphohydrolase (reversible), EC 3.1.3.104
   Orthophosphate + 2 H+, proton + 5-Amino-6-(1-D-ribitylamino)uracil + 3.51498 prot_G01089 => H2O, water + 5-Amino-6-(5'-phospho-D-ribitylamino)uracil  (chloroplast)
   Genes: ATBla_1_4G18350
   Rhea 25197, 25198; KEGG R07280; MetaNetX MNXR198898

14. D-ribulose 5-phosphate formate-lyase (L-3,4-dihydroxybutan-2-one 4-phosphate-forming), EC 4.1.99.12
   H+, proton + Ribulose 5-phosphate + 1.95333 prot_G01248 => Formate + L-3,4-Dihydroxybutan-2-one 4-phosphate  (chloroplast)
   Genes: ATBla_1_5G62940
   KEGG R07281; MetaNetX MNXR190886

15. riboflavin synthase; 2.5.1.9
   2 6,7-Dimethyl-8-(D-ribityl)lumazine + 249.053 prot_G00605 => Riboflavin + 5-Amino-6-(1-D-ribitylamino)uracil  (chloroplast)
   Genes: ATBla_1_2G20700
   Rhea 20772, 20773; KEGG R00066; MetaNetX MNXR198700

16. riboflavin transporter
   Riboflavin [chloroplast] => Riboflavin [cytosol]
   Note: Riboflavin produced in chloroplasts and metabolized in plastid, cytosol, mitochondrion according to Sandoval et al 2008 ( 10.1074/jbc.M803416200 )

Subsystem: Riboflavin metabolism